One subsystem of GCA_001077535.2 (dienerlab/2026_strain_course), a genome-scale metabolic model of an organism or community that the file does not name: 3 reactions and 1 gene.

- H2O + NAD + Vanillin → 2 H+ + NADH + Vanillate in the cytosol. vanillin:NAD oxidoreductase (EC 1.2.1.67), encoded by CP011968_1_621.
- NAD + D-glucose-6-phosphate → H+ + NADH + 6-phospho-D-glucono-1-5-lactone in the cytosol. G6PDH1 (EC 1.2.1.67), encoded by CP011968_1_621.
- H2O + NAD + Protocatechualdehyde ⇌ H+ + NADH + Protocatechuate in the cytosol. Vanillin: NAD oxidoreductase (34dhbald) (EC 1.2.1.67), encoded by CP011968_1_621.

Subsystem: vanillin and vanillate degradation II